One subsystem of AGORA2 Escherichia coli TW07793, a genome-scale metabolic model of Escherichia coli TW07793, version 2.01: 14 reactions and 14 genes.

reaction | equation | compartment | EC | gene rule | PMID
4-amino-5-hydroxymethyl-2-methylpyrimidine synthetase | 5-amino-1-(5-phospho-D-ribosyl)imidazole + Water -> 4-Amino-5-hydroxymethyl-2-methylpyrimidine + glycolaldehyde + 0.5 O2 + hydrogenphosphate | cytosol | - | ECTW07793_RS08795 | -
hydroxymethylpyrimidine kinase (ATP) | 4-Amino-5-hydroxymethyl-2-methylpyrimidine + ATP -> 4-Amino-2-methyl-5-phosphomethylpyrimidine + ADP + proton | cytosol | 2.7.1.49 | ECTW07793_RS14585 | -
phosphomethylpyrimidine kinase | 4-Amino-2-methyl-5-phosphomethylpyrimidine + ATP -> 2-Methyl-4-amino-5-hydroxymethylpyrimidine diphosphate + ADP | cytosol | 2.7.4.7 | 869693.5.1381_18.peg | -
thiamine-phosphate diphosphorylase | 2-Methyl-4-amino-5-hydroxymethylpyrimidine diphosphate + 4-Methyl-5-(2-phosphoethyl)-thiazole + proton -> Diphosphate + Thiamin monophosphate | cytosol | 2.5.1.3 | ECTW07793_RS08800 | -
Thiamin Phosphatase | Water + Thiamin monophosphate -> hydrogenphosphate + Thiamin | cytosol | 3.1.3.1, 3.1.3.100, 3.1.3.2 | - | -
thiamine kinase | ATP + Thiamin -> ADP + proton + Thiamin monophosphate | cytosol | 2.7.1.89 | ECTW07793_RS01190 | -
thiamine-phosphate kinase | ATP + Thiamin monophosphate -> ADP + Thiamine diphosphate | cytosol | 2.7.4.16 | ECTW07793_RS04325 | -
Thiamine-phosphate diphosphorylase | 2-Methyl-4-amino-5-hydroxymethylpyrimidine diphosphate + 4-Methyl-5-[2-(phosphonooxy)ethyl]-1,3-thiazole-2-carboxylate + 2 proton <-> Carbon dioxide + Diphosphate + Thiamin monophosphate | cytosol | - | 869693.5.2590_5.peg | -
4-amino-2-methyl-5-phosphomethylpyrimidine synthetase | 5-amino-1-(5-phospho-D-ribosyl)imidazole + Water + Nicotinamide adenine dinucleotide -> 4-Amino-2-methyl-5-phosphomethylpyrimidine + 2 Formate + 3 proton + Nicotinamide adenine dinucleotide - reduced | cytosol | - | - | -
4-amino-2-methyl-5-phosphomethylpyrimidine synthetase | 5-amino-1-(5-phospho-D-ribosyl)imidazole + S-Adenosyl-L-methionine -> 4-Amino-2-methyl-5-phosphomethylpyrimidine + carbon monoxide + 5-Deoxyadenosine + Formate + 2 proton + L-methionine | cytosol | - | 869693.5.2591_16.peg | -
hydroxyethylthiazole kinase | 4-Methyl-5-(2-hydroxyethyl)-thiazole + ATP -> 4-Methyl-5-(2-phosphoethyl)-thiazole + ADP + proton | cytosol | 2.7.1.50 | ECTW07793_RS14580 | -
tRNA uracil 4-sulfurtransferase | Adenylyl-[ThiS protein] + S-sulfanylcysteine-[IscS protein] + Nicotinamide adenine dinucleotide phosphate - reduced <-> AMP + HS-[IscS protein] + Nicotinamide adenine dinucleotide phosphate + Thiocarboxy-[ThiS protein] | cytosol | - | 869693.5.3531_15.peg | -
Thiazole synthase | 1-deoxy-D-xylulose 5-phosphate + Iminoglycine + Thiocarboxy-[ThiS protein] <-> 2-[(2R,5Z)-2-Carboxy-4-methylthiazol-5(2H)-ylidene]ethyl phosphate + 2 Water + proton + [ThiS protein] | cytosol | - | 869693.5.2587.peg | -
thiazole phosphate synthesis | ATP + L-cysteine + 1-deoxy-D-xylulose 5-phosphate + L-tyrosine -> 4-Hydroxy-benzyl alcohol + 4-Methyl-5-(2-phosphoethyl)-thiazole + L-alanine + AMP + Carbon dioxide + Water + proton + Diphosphate | cytosol | - | unknown gene and ECTW07793_RS08810 and ECTW07793_RS08805 and unknown gene and ECTW07793_RS08815 and unknown gene | -

Subsystem: Thiamine metabolism